# Cardiolipin Biosynthesis CL(10:0/13:0/a-15:0/24:0) (SMP0177207)

Organism: Homo sapiens
Category: Metabolic

## Summary
Cardiolipin (CL) is an important component of the inner mitochondrial membrane where it constitutes about 20% of the total lipid composition. It is essential for the optimal function of numerous enzymes that are involved in mitochondrial energy metabolism (Wikipedia). Cardiolipin biosynthesis occurs mainly in the mitochondria, but there also exists an alternative synthesis route for CDP-diacylglycerol that takes place in the endoplasmic reticulum. This second route may supplement this pathway. All membrane-localized enzymes are coloured dark green in the image. First, dihydroxyacetone phosphate (or glycerone phosphate) from glycolysis is used by the cytosolic enzyme glycerol-3-phosphate dehydrogenase [NAD(+)] to synthesize sn-glycerol 3-phosphate. Second, the mitochondrial outer membrane enzyme glycerol-3-phosphate acyltransferase esterifies an acyl-group to the sn-1 position of sn-glycerol 3-phosphate to form 1-acyl-sn-glycerol 3-phosphate (lysophosphatidic acid or LPA). Third, the enzyme 1-acyl-sn-glycerol-3-phosphate acyltransferase converts LPA into phosphatidic acid (PA or 1,2-diacyl-sn-glycerol 3-phosphate) by esterifying an acyl-group to the sn-2 position of the glycerol backbone. PA is then transferred to the inner mitochondrial membrane to continue cardiolipin synthesis. Fourth, magnesium-dependent phosphatidate cytidylyltransferase catalyzes the conversion of PA into CDP-diacylglycerol. Fifth, CDP-diacylglycerol--glycerol-3-phosphate 3-phosphatidyltransferase synthesizes phosphatidylglycerophosphate (PGP). Sixth, phosphatidylglycerophosphatase and protein-tyrosine phosphatase dephosphorylates PGP to form phosphatidylglycerol (PG). Last, cardiolipin synthase catalyzes the synthesis of cardiolipin by transferring a phosphatidyl group from a second CDP-diacylglycerol to PG. It requires a divalent metal cation cofactor.

## Reactions among these elements
1. Dihydroxyacetone phosphate + NADH => Glycerol 3-phosphate + NAD; enzyme: Glycerol-3-phosphate dehydrogenase [NAD(+)], cytoplasmic (GPD1)
2. Decanoyl-CoA + Glycerol 3-phosphate => Coenzyme A + LysoPA(10:0/0:0); enzyme: Glycerol-3-phosphate acyltransferase (GPAM), glycerol-3-phosphate acyltransferase
3. LysoPA(10:0/0:0) + Tridecanoyl-CoA => Coenzyme A + PA(10:0/13:0); enzyme: 1-Acyl-sn-glycerol-3-phosphate acyltransferase epsilon

## Proteins
Glycerol-3-phosphate dehydrogenase [NAD(+)], cytoplasmic (GPD1, P21695); 1-Acyl-sn-glycerol-3-phosphate acyltransferase epsilon (AGPAT5, Q9NUQ2); Phosphatidate cytidylyltransferase 2 (CDS2, O95674); CDP-diacylglycerol--glycerol-3-phosphate 3-phosphatidyltransferase, mitochondrial (PGS1, Q32NB8); Phosphatidylglycerophosphatase and protein-tyrosine phosphatase 1 (PTPMT1, Q8WUK0); Cardiolipin synthase (CRLS1, Q9UJA2); Glycerol-3-phosphate acyltransferase

## Genes in the diagram
GPAM

## Metabolites
Coenzyme A; Cytidine monophosphate; Cytidine triphosphate; Decanoyl-CoA; Dihydroxyacetone phosphate; Glycerol 3-phosphate; Hydrogen Ion; LysoPA(10:0/0:0); NAD; NADH; PA(10:0/13:0); PG(16:0/16:0); Phosphate; Pyrophosphate; Tridecanoyl-CoA; Water

## References
PMID 16678169, PMID 21173190, PMID 22409430, PMID 18238778, PMID 16460752, PMID 24549054, PMID 7772607, PMID 14702039, PMID 17974005